Pentose phosphate pathway in an organism or community that the file does not name
Subsystem of L_vaginalis (behzadk/ParaGEM), a genome-scale metabolic model of an organism or community that the file does not name. It holds 6 reactions and 7 genes.
The model file names no subsystems; reactions are grouped by the subsystem or pathway that their identifiers have in BiGG, VMH, KEGG or MetaCyc, so a group may be only a fragment of its pathway.

1. Glucose 6-phosphate dehydrogenase, EC 1.1.1.49
   D-Glucose 6-phosphate + NADP+ <=> 6-phospho-D-glucono-1,5-lactone + H+ + NADPH  (cytosol)
   Genes: EEJ40368_1

2. 6-phosphogluconolactonase, EC 3.1.1.31
   6-phospho-D-glucono-1,5-lactone + H2O => 6-Phospho-D-gluconate + H+  (cytosol)
   Genes: EEJ41302_1

3. Phosphogluconate dehydrogenase, EC 1.1.1.44
   6-Phospho-D-gluconate + NADP+ => CO2 + NADPH + D-Ribulose 5-phosphate  (cytosol)
   Genes: EEJ40367_1 or EEJ40654_1

4. Ribulose 5-phosphate 3-epimerase, EC 5.1.3.1
   D-Ribulose 5-phosphate <=> D-Xylulose 5-phosphate  (cytosol)
   Genes: EEJ39841_1

5. Ribose-5-phosphate isomerase, EC 5.3.1.6
   Alpha-D-Ribose 5-phosphate <=> D-Ribulose 5-phosphate  (cytosol)
   Genes: EEJ40856_1

6. Glucose 6 phosphate isomerase, EC 5.3.1.9
   D-Glucose 6-phosphate <=> Beta D glucose 6 phosphate  (cytosol)
   Genes: EEJ40000_1

Genes: EEJ40368_1, EEJ40000_1, EEJ40367_1, EEJ40654_1, EEJ41302_1, EEJ39841_1, EEJ40856_1